Organism: Paraprevotella xylaniphila YIT 11841
Category: Metabolite Pathway / Metabolic
Propagated by homology from SMP0653543

Summary
The metabolism of 1-Acyl-sn-glycero-3-phosphoethanolamine compounds represents a tightly coordinated sequence of biosynthetic and degradative processes that connect lipid metabolism with central carbon pathways such as glycolysis. The pathway typically begins with the formation of glycerol 3-phosphate, generated through the NADPH-dependent reduction of dihydroxyacetone phosphate (DHAP) by glycerol-3-phosphate dehydrogenase, linking the lipid pathway to glycolytic intermediates. This glycerol 3-phosphate then serves as a foundational scaffold for phospholipid biosynthesis. In the first acylation step, glycerol-3-phosphate acyltransferase transfers an acyl group from a corresponding acyl-CoA (such as lauroyl-, myristoyl-, or palmitoyl-CoA) to the sn-1 position, producing a lysophosphatidic acid (LysoPA) species. A second acyl chain, typically unsaturated, is added at the sn-2 position by 1-acylglycerol-3-phosphate O-acyltransferase, forming a fully acylated phosphatidic acid (PA). This PA is then activated by CDP-diglyceride synthetase using cytidine triphosphate (CTP) to yield CDP-diacylglycerol (CDP-DG), a key intermediate in the biosynthesis of phospholipids. Through the action of phosphatidylserine synthase, L-serine is incorporated to form phosphatidylserine (PS), which is subsequently decarboxylated by phosphatidylserine decarboxylase to produce phosphatidylethanolamine (PE). This PE can then undergo N-acylation of its ethanolamine headgroup, catalyzed by phospholipase A1, which transfers an additional acyl group (often saturated) from an acyl-CoA to form 1-Acyl-sn-glycero-3-phosphoethanolamine (N-acyl-PE). At this point, the N-acyl-PE molecule may function as a membrane-associated signaling or structural lipid. However, it can also be routed back into central metabolism. Glycerophosphoryl diester phosphodiesterase hydrolyzes the compound to yield 1-acyl-sn-glycerol 3-phosphate, ethanolamine, and a proton. The liberated ethanolamine is further catabolized by ethanolamine ammonia-lyase, which converts it into acetaldehyde and ammonia. Acetaldehyde is then oxidized by acetaldehyde dehydrogenase in the presence of NAD⁺ and Coenzyme A to form acetyl-CoA, a core metabolic intermediate that feeds directly into the TCA cycle or glycolysis via the acetyl-CoA.

Pathway: 2-Acyl-sn-glycero-3-phosphoglycerol (N-C18:1) metabolism (SMP0692463)